melibiose degradation in an organism or community that the file does not name
Subsystem of akk_GCF_023516715.1 (Zhangjyfree/fast-mic-manuscript), a genome-scale metabolic model of an organism or community that the file does not name. It holds 31 reactions and 4 genes.

- H2O + Galactosylglycerol -> Glycerol + Galactose in the cytosol. Galactosylglycerol galactohydrolase (EC 3.2.1.22), encoded by NZ_JAMGSI010000001_1_123 or NZ_JAMGSI010000001_1_253 or NZ_JAMGSI010000002_1_425 or NZ_JAMGSI010000002_1_913.
- H2O + Galactinol -> Galactose + L-Inositol in the cytosol. 3-O-alpha-D-Galactosyl-1D-myo-inositol galactohydrolase (EC 3.2.1.22), encoded by NZ_JAMGSI010000001_1_123 or NZ_JAMGSI010000001_1_253 or NZ_JAMGSI010000002_1_425 or NZ_JAMGSI010000002_1_913.
- H2O + Epimelibiose -> Galactose + D-Mannose in the cytosol. Epimelibiose galactohydrolase (EC 3.2.1.22), encoded by NZ_JAMGSI010000001_1_123 or NZ_JAMGSI010000001_1_253 or NZ_JAMGSI010000002_1_425 or NZ_JAMGSI010000002_1_913.
- H2O + Melibiitol -> Galactose + Sorbitol in the cytosol. Melibiitol galactohydrolase (EC 3.2.1.22), encoded by NZ_JAMGSI010000001_1_123 or NZ_JAMGSI010000001_1_253 or NZ_JAMGSI010000002_1_425 or NZ_JAMGSI010000002_1_913.
- H2O + D-Galactosyl-D-galactosyl-D-glucosyl-N-acylsphingosine -> Galactose + LacCer in the cytosol. D-Galactosyl-D-galactosyl-D-glucosyl-N-acylsphingosine (EC 3.2.1.22), encoded by NZ_JAMGSI010000001_1_123 or NZ_JAMGSI010000001_1_253 or NZ_JAMGSI010000002_1_425 or NZ_JAMGSI010000002_1_913.
- H2O + Stachyose -> Galactose + Melitose in the cytosol. a-galactosidase (stachyose) (EC 3.2.1.22), encoded by NZ_JAMGSI010000001_1_123 or NZ_JAMGSI010000001_1_253 or NZ_JAMGSI010000002_1_425 or NZ_JAMGSI010000002_1_913.
- H2O + Melitose -> Sucrose + Galactose in the cytosol. Raffinose galactohydrolase (EC 3.2.1.22), encoded by NZ_JAMGSI010000001_1_123 or NZ_JAMGSI010000001_1_253 or NZ_JAMGSI010000002_1_425 or NZ_JAMGSI010000002_1_913.
- H2O + Melitose -> Sucrose + beta D-Galactose in the cytosol. Raffinose galactohydrolase (EC 3.2.1.22), encoded by NZ_JAMGSI010000001_1_123 or NZ_JAMGSI010000001_1_253 or NZ_JAMGSI010000002_1_425 or NZ_JAMGSI010000002_1_913.
- H2O + Melitose -> Sucrose + alpha-D-Galactose in the cytosol. Raffinose galactohydrolase (EC 3.2.1.22), encoded by NZ_JAMGSI010000001_1_123 or NZ_JAMGSI010000001_1_253 or NZ_JAMGSI010000002_1_425 or NZ_JAMGSI010000002_1_913.
- H2O + Digalactosylceramide <-> Cerebroside + Galactose in the cytosol. alpha-galactosidase, putative / melibiase, putative / alpha-D-galactoside galactohydrolase, putative (EC 3.2.1.22), encoded by NZ_JAMGSI010000001_1_123 or NZ_JAMGSI010000001_1_253 or NZ_JAMGSI010000002_1_425 or NZ_JAMGSI010000002_1_913.
- H2O + DGDG <-> Galactose + MGDG in the cytosol. alpha-galactosidase, putative / melibiase, putative / alpha-D-galactoside galactohydrolase, putative (EC 3.2.1.22), encoded by NZ_JAMGSI010000001_1_123 or NZ_JAMGSI010000001_1_253 or NZ_JAMGSI010000002_1_425 or NZ_JAMGSI010000002_1_913.
- H2O + Manninotriose -> Galactose + Melibiose in the cytosol. rxn03838 (EC 3.2.1.22), encoded by NZ_JAMGSI010000001_1_123 or NZ_JAMGSI010000001_1_253 or NZ_JAMGSI010000002_1_425 or NZ_JAMGSI010000002_1_913.
- H2O + Melibiose -> D-Glucose + Galactose in the cytosol. melibiose galactohydrolase (EC 3.2.1.22), encoded by NZ_JAMGSI010000001_1_123 or NZ_JAMGSI010000001_1_253 or NZ_JAMGSI010000002_1_425 or NZ_JAMGSI010000002_1_913.
- H2O + Melibiose -> beta-D-Glucose + alpha-D-Galactose in the cytosol. alpha-D-galactosidase (EC 3.2.1.22), encoded by NZ_JAMGSI010000001_1_123 or NZ_JAMGSI010000001_1_253 or NZ_JAMGSI010000002_1_425 or NZ_JAMGSI010000002_1_913.
- H2O + Melibiose -> ALPHA-D-GLUCOSE + alpha-D-Galactose in the cytosol. melibiose galactohydrolase (EC 3.2.1.22), encoded by NZ_JAMGSI010000001_1_123 or NZ_JAMGSI010000001_1_253 or NZ_JAMGSI010000002_1_425 or NZ_JAMGSI010000002_1_913.
- H2O + Digalactosylceramide -> Galactose + Cerebroside in the cytosol. Digalactosylceramide galactohydrolase (EC 3.2.1.22), encoded by NZ_JAMGSI010000001_1_123 or NZ_JAMGSI010000001_1_253 or NZ_JAMGSI010000002_1_425 or NZ_JAMGSI010000002_1_913.
- H2O + DGDG -> Galactose + MGDG in the cytosol. Digalactosyl-diacylglycerol galactohydrolase (EC 3.2.1.22), encoded by NZ_JAMGSI010000001_1_123 or NZ_JAMGSI010000001_1_253 or NZ_JAMGSI010000002_1_425 or NZ_JAMGSI010000002_1_913.
- H2O + Galactosylglycerol -> Glycerol + beta D-Galactose in the cytosol. Galactosylglycerol galactohydrolase (EC 3.2.1.22), encoded by NZ_JAMGSI010000001_1_123 or NZ_JAMGSI010000001_1_253 or NZ_JAMGSI010000002_1_425 or NZ_JAMGSI010000002_1_913.
- H2O + Galactosylglycerol -> Glycerol + alpha-D-Galactose in the cytosol. Galactosylglycerol galactohydrolase (EC 3.2.1.22), encoded by NZ_JAMGSI010000001_1_123 or NZ_JAMGSI010000001_1_253 or NZ_JAMGSI010000002_1_425 or NZ_JAMGSI010000002_1_913.
- H2O + Galactinol -> L-Inositol + beta D-Galactose in the cytosol. 1-alpha-D-Galactosyl-myo-inositol galactohydrolase (EC 3.2.1.22), encoded by NZ_JAMGSI010000001_1_123 or NZ_JAMGSI010000001_1_253 or NZ_JAMGSI010000002_1_425 or NZ_JAMGSI010000002_1_913.
- H2O + Galactinol -> L-Inositol + alpha-D-Galactose in the cytosol. 1-alpha-D-Galactosyl-myo-inositol galactohydrolase (EC 3.2.1.22), encoded by NZ_JAMGSI010000001_1_123 or NZ_JAMGSI010000001_1_253 or NZ_JAMGSI010000002_1_425 or NZ_JAMGSI010000002_1_913.
- H2O + Epimelibiose -> alpha-D-Galactose + ALPHA-D-MANNOSE in the cytosol. Epimelibiose galactohydrolase (EC 3.2.1.22), encoded by NZ_JAMGSI010000001_1_123 or NZ_JAMGSI010000001_1_253 or NZ_JAMGSI010000002_1_425 or NZ_JAMGSI010000002_1_913.
- H2O + Melibiitol -> Sorbitol + beta D-Galactose in the cytosol. Melibiitol galactohydrolase (EC 3.2.1.22), encoded by NZ_JAMGSI010000001_1_123 or NZ_JAMGSI010000001_1_253 or NZ_JAMGSI010000002_1_425 or NZ_JAMGSI010000002_1_913.
- H2O + Melibiitol -> Sorbitol + alpha-D-Galactose in the cytosol. Melibiitol galactohydrolase (EC 3.2.1.22), encoded by NZ_JAMGSI010000001_1_123 or NZ_JAMGSI010000001_1_253 or NZ_JAMGSI010000002_1_425 or NZ_JAMGSI010000002_1_913.
- H2O + Stachyose -> Melitose + beta D-Galactose in the cytosol. R03634 (EC 3.2.1.22), encoded by NZ_JAMGSI010000001_1_123 or NZ_JAMGSI010000001_1_253 or NZ_JAMGSI010000002_1_425 or NZ_JAMGSI010000002_1_913.
- H2O + Stachyose -> Melitose + alpha-D-Galactose in the cytosol. R03634 (EC 3.2.1.22), encoded by NZ_JAMGSI010000001_1_123 or NZ_JAMGSI010000001_1_253 or NZ_JAMGSI010000002_1_425 or NZ_JAMGSI010000002_1_913.
- H2O + Digalactosylceramide -> beta D-Galactose + Cerebroside in the cytosol. Digalactosylceramide galactohydrolase (EC 3.2.1.22), encoded by NZ_JAMGSI010000001_1_123 or NZ_JAMGSI010000001_1_253 or NZ_JAMGSI010000002_1_425 or NZ_JAMGSI010000002_1_913.
- H2O + Digalactosylceramide -> Cerebroside + alpha-D-Galactose in the cytosol. Digalactosylceramide galactohydrolase (EC 3.2.1.22), encoded by NZ_JAMGSI010000001_1_123 or NZ_JAMGSI010000001_1_253 or NZ_JAMGSI010000002_1_425 or NZ_JAMGSI010000002_1_913.
- H2O + 2,3-Di-O-acyl-1-O-(6-O-alpha-D-galactosyl-beta-D-galactosyl)-D- glycerol -> beta D-Galactose + MGDG in the cytosol. Digalactosyl-diacylglycerol galactohydrolase (EC 3.2.1.22), encoded by NZ_JAMGSI010000001_1_123 or NZ_JAMGSI010000001_1_253 or NZ_JAMGSI010000002_1_425 or NZ_JAMGSI010000002_1_913.
- H2O + 2,3-Di-O-acyl-1-O-(6-O-alpha-D-galactosyl-beta-D-galactosyl)-D- glycerol -> MGDG + alpha-D-Galactose in the cytosol. Digalactosyl-diacylglycerol galactohydrolase (EC 3.2.1.22), encoded by NZ_JAMGSI010000001_1_123 or NZ_JAMGSI010000001_1_253 or NZ_JAMGSI010000002_1_425 or NZ_JAMGSI010000002_1_913.
- H2O + Manninotriose -> Melibiose + alpha-D-Galactose in the cytosol. R05549 (EC 3.2.1.22), encoded by NZ_JAMGSI010000001_1_123 or NZ_JAMGSI010000001_1_253 or NZ_JAMGSI010000002_1_425 or NZ_JAMGSI010000002_1_913.

Genes: NZ_JAMGSI010000001_1_123, NZ_JAMGSI010000001_1_253, NZ_JAMGSI010000002_1_425, NZ_JAMGSI010000002_1_913